Polyprenyl Metabolism in an organism or community that the file does not name
Subsystem of SRR9275015.asm1 (Gibbons-Lab/2021_microbiome_course_data), a genome-scale metabolic model of an organism or community that the file does not name. It holds 8 reactions and 3 genes.
The model file names no subsystems; reactions are grouped by the subsystem or pathway that their identifiers have in BiGG, VMH, KEGG or MetaCyc, so a group may be only a fragment of its pathway.

1. HMEDS
   2-C-methyl-D-erythritol 2,4-cyclodiphosphate + 2 Reduced ferredoxin -> 2 Oxidized ferredoxin + H2O + Hmbpp c  (cytosol)
   Genes: k141_62_31

2. HMEDR
   2 H+ + Hmbpp c + NADH -> H2O + Isopentenyl diphosphate + NAD+  (cytosol)
   Genes: k141_52_89

3. DCPDPS
   Farnesyl diphosphate + 7 Isopentenyl diphosphate -> (E,E,E,E,E,E,E,Z,Z) Decaprenyl diphosphate + 7 Diphosphate  (cytosol)

4. UDPDPS2
   (E,E,E,E,E,E,E,Z,Z) Decaprenyl diphosphate + Isopentenyl diphosphate + H+ -> Diphosphate + Undecaprenyl diphosphate  (cytosol)
   Genes: k141_62_28

5. Decaprenyl synthase (DPPS), EC 2.5.1.91
   Farnesyl diphosphate + 7 Isopentenyl diphosphate -> All trans Decaprenyl diphosphate + 7 Diphosphate  (cytosol)
   Genes: k141_62_28

6. Undecaprenyl-diphosphate synthase (UDPDPS)
   All trans Decaprenyl diphosphate + Isopentenyl diphosphate + H+ -> Diphosphate + Undecaprenyl diphosphate  (cytosol)
   Genes: k141_62_28

7. IPDPUDCT
   Geranylgeranyl diphosphate + 7 Isopentenyl diphosphate + H+ -> 7 Diphosphate + Undecaprenyl diphosphate  (cytosol)
   Genes: k141_62_28

8. 2C-methyl-D-erythritol 2,4 cyclodiphosphate dehydratase (MECDPDH)
   2-C-methyl-D-erythritol 2,4-cyclodiphosphate + H+ -> 1-hydroxy-2-methyl-2-(E)-butenyl 4-diphosphate + H2O  (cytosol)
   Genes: k141_62_31

Genes: k141_62_28, k141_52_89, k141_62_31